TBhypo3463 (joshamilton/Hamilton_acI_2017): Arginine and proline metabolism
Organism: an organism or community that the file does not name
9 reactions and 9 genes.
The model file names no subsystems; reactions are grouped by the subsystem or pathway that their identifiers have in BiGG, VMH, KEGG or MetaCyc, so a group may be only a fragment of its pathway.

- L-Proline <-> 1-Pyrroline-5-carboxylate in the cytosol. L-Proline:NAD+ 5-oxidoreductase (EC 1.5.1.2), encoded by TBhypo3463_CDS_1766.
- L-Proline <-> 1-Pyrroline-5-carboxylate in the cytosol. L-Proline:NADP+ 5-oxidoreductase (EC 1.5.1.2), encoded by TBhypo3463_CDS_1766.
- N-Acetylornithine <-> 2-Acetamido-5-oxopentanoate in the cytosol. N2-Acetyl-L-ornithine:2-oxoglutarate aminotransferase (EC 2.6.1.11), encoded by TBhypo3463_CDS_2377.
- L-Glutamate <-> L-Glutamyl 5-phosphate in the cytosol. ATP:L-glutamate 5-phosphotransferase (EC 2.7.2.11), encoded by TBhypo3463_CDS_1345.
- 4-Aminobutanal -> GABA in the cytosol. 4-Aminobutyraldehyde:NAD+ oxidoreductase (EC 1.2.1.3), encoded by TBhypo3463_CDS_1890 or TBhypo3463_CDS_1918 or TBhypo3463_CDS_1889.
- 4-Aminobutanal -> GABA in the cytosol. 4-aminobutanal:NAD+ 1-oxidoreductase (EC 1.2.1.-, 1.2.1.19, 1.2.1.3), encoded by TBhypo3463_CDS_1890 or TBhypo3463_CDS_1918 or TBhypo3463_CDS_1889.
- Ornithine + Carbamoylphosphate -> Citrulline in the cytosol. Carbamoyl-phosphate:L-ornithine carbamoyltransferase (EC 2.1.3.3), encoded by TBhypo3463_CDS_1421.
- N-Acetyl-L-glutamate <-> n-acetylglutamyl-phosphate in the cytosol. ATP:N-acetyl-L-glutamate 5-phosphotransferase (EC 2.7.2.8), encoded by TBhypo3463_CDS_2376.
- n-acetylglutamyl-phosphate -> 2-Acetamido-5-oxopentanoate in the cytosol. N-Acetyl-L-glutamate-5-semialdehyde:NADP+ 5-oxidoreductase (EC 1.2.1.38), encoded by TBhypo3463_CDS_2375.

Genes: TBhypo3463_CDS_1766, TBhypo3463_CDS_2377, TBhypo3463_CDS_1345, TBhypo3463_CDS_1890, TBhypo3463_CDS_1918, TBhypo3463_CDS_1889, TBhypo3463_CDS_2375, TBhypo3463_CDS_1421, TBhypo3463_CDS_2376